One subsystem of Path2Models BMID000000141461, a genome-scale metabolic model of Desulfovibrio africanus str. Walvis Bay: 13 reactions and 18 genes.
The model assigns no subsystems; reactions are grouped by the KEGG pathway of their KEGG reaction, so a group may be only a fragment of its pathway. Arrows are two-way because the pipeline did not curate directions.

1. D-fructose-1,6-bisphosphate D-glyceraldehyde-3-phosphate-lyase (glycerone-phosphate-forming), EC 4.1.2.13
   D-fructofuranose 1,6-bisphosphate(4-) <-> D-glyceraldehyde 3-phosphate + glycerone phosphate  (intracellular)
   Genes: Desaf_1881 or Desaf_2391 or Desaf_2585 or Desaf_2868 or Desaf_3217

2. D-glyceraldehyde-3-phosphate aldose-ketose-isomerase, EC 5.3.1.1
   glycerone phosphate <-> D-glyceraldehyde 3-phosphate  (intracellular)
   Genes: Desaf_3084

3. D-Fructose 1-phosphate D-glyceraldehyde-3-phosphate-lyase, EC 4.1.2.13
   D-glyceraldehyde + glycerone phosphate <-> D-fructofuranose 1-phosphate(2-)  (intracellular)
   Genes: Desaf_1881 or Desaf_2391 or Desaf_2585 or Desaf_2868 or Desaf_3217

4. L-Fuculose-1-phosphate lactaldehyde-lyase, EC 4.1.2.17
   (S)-lactaldehyde + glycerone phosphate <-> L-fuculose 1-phosphate(2-)  (intracellular)
   Genes: Desaf_0591

5. ATP:D-fructose-6-phosphate 1-phosphotransferase, EC 2.7.1.11
   H(+) + D-fructofuranose 1,6-bisphosphate(4-) + ADP <-> ATP + beta-D-fructofuranose 6-phosphate(2-)  (intracellular)
   Genes: Desaf_0850 or Desaf_1160 or Desaf_2091 or Desaf_3116

6. D-Fructose-1,6-bisphosphate 1-phosphohydrolase, EC 3.1.3.11
   H2O + D-fructofuranose 1,6-bisphosphate(4-) <-> beta-D-fructofuranose 6-phosphate(2-) + phosphate  (intracellular)
   Genes: Desaf_2091 or Desaf_3116 or Desaf_0850 or Desaf_1160

7. beta-D-fructose-2,6-bisphosphate 2-phosphohydrolase, EC 3.1.3.25, 3.1.3.46
   H2O + beta-D-fructofuranose 2,6-bisphosphate(4-) <-> beta-D-fructofuranose 6-phosphate(2-) + phosphate  (intracellular)
   Genes: Desaf_1100

8. diphosphate:D-fructose-6-phosphate 1-phosphotransferase, EC 2.7.1.90
   H(+) + D-fructofuranose 1,6-bisphosphate(4-) + phosphate <-> diphosphate(3-) + beta-D-fructofuranose 6-phosphate(2-)  (intracellular)
   Genes: Desaf_0850 or Desaf_1160 or Desaf_2091 or Desaf_3116

9. D-mannose 6-phosphate 1,6-phosphomutase, EC 5.4.2.8
   alpha-D-mannose 1-phosphate(2-) <-> D-mannopyranose 6-phosphate(2-)  (intracellular)
   Genes: Desaf_2414

10. Protein-N(pai)-phosphohistidine:sugar N(pai)-phosphotransferase, EC 2.7.1.69
   2 H(+) + D-mannopyranose 6-phosphate(2-) + Protein histidine <-> D-mannopyranose + Protein N(pi)-phospho-L-histidine  (intracellular)
   Genes: Desaf_1599 or Desaf_3163 or Desaf_3165

11. ATP:D-mannose 6-phosphotransferase, EC 2.7.1.1, 2.7.1.7
   H(+) + D-mannopyranose 6-phosphate(2-) + ADP <-> D-mannopyranose + ATP  (intracellular)
   Genes: Desaf_1599 or Desaf_3163 or Desaf_3165

12. GDP-L-fucose:NADP+ 4-oxidoreductase (3,5-epimerizing), EC 1.1.1.271
   H(+) + GDP-4-dehydro-6-deoxy-alpha-D-mannose(2-) + NADPH <-> GDP-beta-L-fucose(2-) + NADP(+)  (intracellular)
   Genes: Desaf_0858

13. GDP-mannose 4,6-hydro-lyase (GDP-4-dehydro-6-deoxy-D-mannose-forming), EC 4.2.1.47
   H2O + GDP-4-dehydro-6-deoxy-alpha-D-mannose(2-) <-> GDP-alpha-D-mannose  (intracellular)
   Genes: Desaf_0859

Subsystem: Fructose and mannose metabolism